Starch and sucrose metabolism in Clostridium sp. CAG:217
Subsystem of 1262779.0 (lanl/friendlyNets), a genome-scale metabolic model of Clostridium sp. CAG:217. It holds 9 reactions and 11 genes.
The model file names no subsystems; reactions are grouped by the subsystem or pathway that their identifiers have in BiGG, VMH, KEGG or MetaCyc, so a group may be only a fragment of its pathway.

1. ATP:alpha-D-glucose-1-phosphate adenylyltransferase, EC 2.7.7.27
   ATP + Glucose-1-phosphate → ADPglucose + PPi  (cytosol)
   Genes: CDB52311.1 and CDB52310.1

2. Maltodextrin glucosidase (maltotriose), EC 2.4.1.8, 3.2.1.20
   H2O + Amylotriose ⇌ D-Glucose + Maltose  (cytosol)
   Genes: CDB52437.1 or CDB50872.1

3. Amylomaltase (maltotetraose), EC 2.4.1.25, 2.4.1.8, 3.2.1.20
   Maltose + Maltotetraose ⇌ D-Glucose + Maltopentaose  (cytosol)
   Genes: CDB51401.1

4. Maltose:phosphate 1-beta-D-glucosyltransferase, EC 2.4.1.8
   Phosphate + Maltose ⇌ beta-D-Glucose 1-phosphate + D-Glucose  (cytosol)
   Genes: CDB51912.1 or CDB51560.1

5. Amylomaltase (maltopentaose), EC 2.4.1.25, 2.4.1.8, 3.2.1.20
   Maltose + Maltopentaose ⇌ Maltohexaose + D-Glucose  (cytosol)
   Genes: CDB51401.1

6. Amylomaltase (maltotriose), EC 2.4.1.25, 2.4.1.8, 3.2.1.20
   Amylotriose + Maltose ⇌ D-Glucose + Maltotetraose  (cytosol)
   Genes: CDB51401.1

7. maltose glucohydrolase, EC 3.2.1.20
   H2O + Maltose → 2 D-Glucose  (cytosol)
   Genes: CDB52437.1 or CDB50872.1 or CDB52371.1

8. Maltose-6'-phosphate 6-phosphoglucohydrolase, EC 3.2.1.122
   H2O + maltose-6-phosphate → D-glucose-6-phosphate + D-Glucose  (cytosol)
   Genes: CDB51692.1

9. cellobiose glucohydrolase, EC 3.2.1.21, 3.2.1.74
   CELB + H2O → 2 D-Glucose  (cytosol)
   Genes: CDB52525.1 or CDB51244.1